One carbon pool by folate in Buchnera aphidicola subsp. Baizongia pistaciae (strain Bp)
Subsystem of Path2Models BMID000000141177, a genome-scale metabolic model of Buchnera aphidicola subsp. Baizongia pistaciae (strain Bp). It holds 21 reactions and 15 genes.
The model assigns no subsystems; reactions are grouped by the KEGG pathway of their KEGG reaction, so a group may be only a fragment of its pathway. Arrows are two-way because the pipeline did not curate directions.

- (6R)-5,10-methylenetetrahydrofolate + dUMP ⇌ dTMP + dihydrofolate(2-) in the intracellular. 5,10-Methylenetetrahydrofolate:dUMP C-methyltransferase (EC 2.1.1.45), encoded by bbp386 or MetaCyc_BU440_MONOMER. KEGG R02101.
- H(+) + NADH(2-) + dihydrofolate(2-) ⇌ (6S)-5,6,7,8-tetrahydrofolate + NAD(+) in the intracellular. 5,6,7,8-tetrahydrofolate:NAD+ oxidoreductase (EC 1.5.1.3), encoded by bbp133. KEGG R00936.
- H(+) + NADH(2-) + folate ⇌ dihydrofolate(2-) + NAD(+) in the intracellular. dihydrofolate:NAD+ oxidoreductase (EC 1.5.1.3), encoded by bbp133. KEGG R02235.
- H(+) + dihydrofolate(2-) + NADPH ⇌ NADP(+) + (6S)-5,6,7,8-tetrahydrofolate in the intracellular. 5,6,7,8-tetrahydrofolate:NADP+ oxidoreductase (EC 1.5.1.3), encoded by bbp133 or MetaCyc_BU143_MONOMER. KEGG R00939.
- H(+) + NADPH + folate ⇌ dihydrofolate(2-) + NADP(+) in the intracellular. dihydrofolate:NADP+ oxidoreductase (EC 1.5.1.3), encoded by bbp133. KEGG R02236.
- H(+) + (6R)-5,10-methylenetetrahydrofolate + NADPH ⇌ 5-methyltetrahydrofolate(2-) + NADP(+) in the intracellular. 5-methyltetrahydrofolate:NADP+ oxidoreductase (EC 1.5.1.20, 1.7.99.5), encoded by bbp047. KEGG R01224.
- H(+) + NADH(2-) + (6R)-5,10-methylenetetrahydrofolate ⇌ 5-methyltetrahydrofolate(2-) + NAD(+) in the intracellular. 5-methyltetrahydrofolate:NAD+ oxidoreductase (EC 1.5.1.20), encoded by bbp047 or MetaCyc_BU046_MONOMER. KEGG R07168.
- L-methionine zwitterion + (6S)-5,6,7,8-tetrahydrofolate ⇌ homocysteine zwitterion + 5-methyltetrahydrofolate(2-) in the intracellular. 5-Methyltetrahydrofolate:L-homocysteine S-methyltransferase (EC 2.1.1.13, 2.1.1.14), encoded by bbp031 or MetaCyc_BU030_MONOMER. KEGG R00946.
- 2 H(+) + 2 reduced ferredoxin + (6R)-5,10-methylenetetrahydrofolate ⇌ 2 oxidized ferredoxin + 5-methyltetrahydrofolate(2-) in the intracellular. 5-methyltetrahydrofolate:ferredoxin oxidoreductase (EC 1.5.7.1), encoded by bbp047. KEGG R01217.
- 2 H(+) + 2 NADH(2-) + folate ⇌ (6S)-5,6,7,8-tetrahydrofolate + 2 NAD(+) in the intracellular. 5,6,7,8-tetrahydrofolate:NAD+ oxidoreductase (EC 1.5.1.3), encoded by bbp133. KEGG R00937.
- (6R)-5,10-methylenetetrahydrofolate + NAD(+) ⇌ NADH(2-) + (6R)-5,10-methenyltetrahydrofolate in the intracellular. 5,10-methylenetetrahydrofolate:NAD+ oxidoreductase (EC 1.5.1.15, 1.5.1.5), encoded by bbp430. KEGG R01218.
- H2O + (6R)-5,10-methenyltetrahydrofolate ⇌ H(+) + 10-formyltetrahydrofolate(2-) in the intracellular. 5,10-Methenyltetrahydrofolate 5-hydrolase (decyclizing) (EC 3.5.4.9, 6.3.4.3), encoded by bbp430 or MetaCyc_BU486_MONOMER. KEGG R01655.
- 10-formyltetrahydrofolate(2-) + 5-amino-1-(5-phospho-D-ribosyl)imidazole-4-carboxamide(2-) ⇌ 5-formamido-1-(5-phospho-D-ribosyl)imidazole-4-carboxamide(2-) + (6S)-5,6,7,8-tetrahydrofolate in the intracellular. 10-Formyltetrahydrofolate:5'-phosphoribosyl-5-amino-4-imidazolecarboxamide formyltransferase (EC 2.1.2.3), encoded by bbp032 or MetaCyc_BU031_MONOMER. KEGG R04560.
- (6R)-5,10-methylenetetrahydrofolate + H2O + glycine ⇌ L-serine + (6S)-5,6,7,8-tetrahydrofolate in the intracellular. 5,10-Methylenetetrahydrofolate:glycine hydroxymethyltransferase (EC 2.1.2.1), encoded by bbp268 or MetaCyc_BU289_MONOMER. KEGG R00945.
- (6S)-5,6,7,8-tetrahydrofolate + N-formylmethionyl-tRNA(fMet) ⇌ 10-formyltetrahydrofolate(2-) + Met-tRNA(Met) in the intracellular. 10-Formyltetrahydrofolate:L-methionyl-tRNA N-formyltransferase (EC 2.1.2.9), encoded by bbp440. KEGG R03940.
- ATP + formate + (6S)-5,6,7,8-tetrahydrofolate ⇌ 10-formyltetrahydrofolate(2-) + ADP + phosphate in the intracellular. Formate:tetrahydrofolate ligase (ADP-forming) (EC 3.5.4.9, 6.3.4.3), encoded by bbp032. KEGG R00943.
- H(+) + N(2)-formyl-N(1)-(5-phospho-D-ribosyl)glycinamide(2-) + (6S)-5,6,7,8-tetrahydrofolate ⇌ 10-formyltetrahydrofolate(2-) + N(1)-(5-phospho-D-ribosyl)glycinamide(1-) in the intracellular. 10-Formyltetrahydrofolate:5'-phosphoribosylglycinamide formyltransferase (EC 2.1.2.2), encoded by bbp032. KEGG R04325.
- 2 H(+) + 2 NADPH + folate ⇌ 2 NADP(+) + (6S)-5,6,7,8-tetrahydrofolate in the intracellular. 5,6,7,8-tetrahydrofolate:NADP+ oxidoreductase (EC 1.5.1.3), encoded by bbp133. KEGG R00940.
- (6R)-5,10-methylenetetrahydrofolate + NADP(+) ⇌ (6R)-5,10-methenyltetrahydrofolate + NADPH in the intracellular. 5,10-methylenetetrahydrofolate:NADP+ oxidoreductase (EC 1.5.1.5), encoded by bbp430 or MetaCyc_BU486_MONOMER. KEGG R01220.
- D-alanine zwitterion + (6R)-5,10-methylenetetrahydrofolate + H2O ⇌ 2-methylserine zwitterion + (6S)-5,6,7,8-tetrahydrofolate in the intracellular. 5,10-Methylenetetrahydrofolate:D-alanine 2-hydroxymethyltransferase (EC 2.1.2.7), encoded by bbp268. KEGG R01225.
- NH4(+) + dihydrolipoylprotein + (6R)-5,10-methylenetetrahydrofolate ⇌ (6S)-5,6,7,8-tetrahydrofolate + S(8)-aminomethyldihydrolipoylprotein in the intracellular. S-aminomethyldihydrolipoylprotein:(6S)-tetrahydrofolate aminomethyltransferase (ammonia-forming) (EC 2.1.2.10), encoded by bbp268. KEGG R04125.

Genes: bbp032, MetaCyc_BU031_MONOMER, bbp386, MetaCyc_BU440_MONOMER, bbp268, MetaCyc_BU289_MONOMER, bbp133, MetaCyc_BU143_MONOMER, bbp047, MetaCyc_BU046_MONOMER, bbp430, MetaCyc_BU486_MONOMER, bbp440, bbp031, MetaCyc_BU030_MONOMER